Generic genome-scale metabolic model of Homo sapiens (QuantitativeBiology/ai-hackathon-humangem): Linoleate metabolism
Organism: Homo sapiens
35 reactions and 59 genes.

1. linoleate:oxygen 9-oxidoreductase
   linoleate + O2 → 9(S)-HPODE  (cytosol)
   Rhea 30291; KEGG R07057; MetaNetX MNXR110767

2. prostaglandin-endoperoxide synthase (9(S)-HPODE), EC 1.14.99.1
   9(S)-HPODE + H+ + NADPH ⇌ 9-hydroxyoctadecadienoate + H2O + NADP+  (cytosol)
   Genes: PTGS2 or PTGS1
   MetaNetX MNXR205367

3. linoleate:oxygen 11S-oxidoreductase, EC 1.13.11.45
   linoleate + O2 → 11-HpODE  (cytosol)
   Evidence: PMID 11686005
   Rhea 18993; KEGG R05718; MetaNetX MNXR103889

4. Linoleate:oxygen 13-oxidoreductase, EC 1.13.11.12, 1.13.11.33
   linoleate + O2 → 13(S)-HPODE  (cytosol)
   Genes: ALOX15 or ALOX15B
   Rhea 22780; KEGG R03626; MetaNetX MNXR145445

5. glutathione peroxidase (13(S)-HPODE), EC 1.11.1.9
   13(S)-HPODE + H+ + NADPH → 13(S)-HODE + H2O + NADP+  (cytosol)
   Genes: GPX7 or PRDX6 or GPX8 or GPX4 or GPX2 or GPX6 or GPX3 or GPX5 or GPX1
   MetaNetX MNXR205368

6. 13(S)-HPODE hydrolysis
   13(S)-HPODE + H2O ⇌ 4-hydroperoxy-2-nonenal + nonanoic acid  (cytosol)
   Evidence: PMID 11408659, 11686005
   MetaNetX MNXR103890

7. 4-hydroperoxy-2-nonenal to 4-oxo-2-nonenal conversion
   4-hydroperoxy-2-nonenal ⇌ 4-oxo-2-nonenal + H2O  (cytosol)
   Evidence: PMID 11408659, 11686005
   MetaNetX MNXR103656

8. 1-hydroperoxy-8-carboxyoctyl-3,4... to 4-oxo-2-nonenal conversion
   1-hydroperoxy-8-carboxyoctyl-3,4-epoxynon-(2E)-enyl-ether ⇌ 4-oxo-2-nonenal + azelaic acid + 3 H+  (cytosol)
   Evidence: PMID 11686005, 11408659
   MetaNetX MNXR103893

9. 1-hydroperoxy-8-carboxyoctyl-3,4... to 3,4-epoxynonanal conversion
   1-hydroperoxy-8-carboxyoctyl-3,4-epoxynon-(2E)-enyl-ether ⇌ 3,4-epoxynonanal + azelaic acid + H+  (cytosol)
   Evidence: PMID 11686005, 11408659
   MetaNetX MNXR103892

10. 3,4-epoxynonanal to 4-hydroxy-2-nonenal conversion
   3,4-epoxynonanal ⇌ 4-hydroxy-2-nonenal  (cytosol)
   Evidence: PMID 11686005, 11408659
   MetaNetX MNXR206710

11. 13(S)-HPODE to 13-oxy-radical-octadecadienoate conversion
   13(S)-HPODE + ferricytochrome C + H+ ⇌ 13-oxy-radical-octadecadienoate + ferrocytochrome C + H2O  (cytosol)

12. 13-oxo-(9Z,11E)-tridecadienoate to 13-oxy-radical-octadecadienoate conversion
   13-oxo-(9Z,11E)-tridecadienoate + pentyl radical ⇌ 13-oxy-radical-octadecadienoate  (cytosol)
   Evidence: PMID 11742529
   MetaNetX MNXR206711

13. 12,13-epoxylinoleic acid-radical to 13-oxy-radical-octadecadienoate conversion
   12,13-epoxylinoleic acid-radical ⇌ 13-oxy-radical-octadecadienoate  (cytosol)
   Evidence: PMID 11742529

14. 12,13-epoxy-9-alkoxy-(10E)... to 12,13-epoxy-9-hydroperoxy... conversion
   12,13-epoxy-9-alkoxy-(10E)-octadecenoate + ferricytochrome C + H2O ⇌ 12,13-epoxy-9-hydroperoxy-(10E)-octadecenoate + ferrocytochrome C + H+  (cytosol)

15. 12,13-epoxy-9-hydroperoxy... to 12,13-epoxylinoleic acid-radical conversion
   12,13-epoxy-9-hydroperoxy-(10E)-octadecenoate + monodehydroascorbate ⇌ 12,13-epoxylinoleic acid-radical + ascorbate + O2  (cytosol)
   Evidence: PMID 11742529

16. unspecific monooxygenase (linoleate), EC 1.14.14.1
   H+ + linoleate + NADPH + O2 → 9(10)-EpOME + H2O + NADP+  (cytosol)
   Genes: CYP3A43 or CYP2D6 or CYP3A5 or CYP2E1 or CYP2J2 or CYP1B1 or CYP2C9 or CYP2C8 or CYP1A1 or CYP1A2 or CYP4B1 or CYP2U1 or CYP3A4 or CYP2C19 or CYP2S1 or CYP4F11 or CYP4Z1 or CYP4F12 or CYP4F8 or CYP2B6 or CYP2F1 or CYP2A13 or CYP2A7 or CYP2A6
   KEGG R07055; MetaNetX MNXR110765

17. 9(10)-EpOME hydrolase, EC 3.3.2.9, 3.3.2.10
   9(10)-EpOME + H2O ⇌ 9,10-hydroxyoctadec-12(Z)-enoate  (cytosol)
   Genes: EPHX2 or EPHX1
   Evidence: PMID 10933884
   KEGG R07122; MetaNetX MNXR191190

18. glucuronosyltransferase (9,10-hydroxyoctadec-12(Z)-enoate), EC 2.4.1.17
   9,10-hydroxyoctadec-12(Z)-enoate + UDP-glucuronate ⇌ 9-hydroxy-10-O-D-glucuronoside-(12Z)-octadecenoate + H+ + UDP  (cytosol)
   Genes: UGT2B10 or UGT2A3 or UGT2B28 or UGT3A1 or UGT2B4 or UGT1A6 or UGT3A2 or UGT2B7 or UGT2A1 or UGT2B15 or UGT2B17 or UGT2B11 or UGT1A5 or UGT1A9 or UGT1A1 or UGT1A8 or UGT1A10 or UGT1A3 or UGT1A7 or UGT1A4
   Evidence: PMID 10933884
   MetaNetX MNXR103856

19. glucuronosyltransferase (10-hydroxy-octadec-(12Z)-enoate-9-beta-D-glucuronide), EC 2.4.1.17
   10-hydroxy-octadec-(12Z)-enoate-9-beta-D-glucuronide + H+ + UDP ⇌ 9,10-hydroxyoctadec-12(Z)-enoate + UDP-glucuronate  (cytosol)
   Genes: UGT2B10 or UGT2A3 or UGT2B28 or UGT3A1 or UGT2B4 or UGT1A6 or UGT3A2 or UGT2B7 or UGT2A1 or UGT2B15 or UGT2B17 or UGT2B11 or UGT1A5 or UGT1A9 or UGT1A1 or UGT1A8 or UGT1A10 or UGT1A3 or UGT1A7 or UGT1A4
   Evidence: PMID 10933884
   MetaNetX MNXR103859

20. glucuronosyltransferase (12,13-hydroxyoctadec-9(z)-enoate), EC 2.4.1.17
   12,13-hydroxyoctadec-9(z)-enoate + UDP-glucuronate ⇌ 12-hydroxy-13-O-D-glucuronoside-octadec-(9Z)-enoate + H+ + UDP  (cytosol)
   Genes: UGT2B10 or UGT2A3 or UGT2B28 or UGT3A1 or UGT2B4 or UGT1A6 or UGT3A2 or UGT2B7 or UGT2A1 or UGT2B15 or UGT2B17 or UGT2B11 or UGT1A5 or UGT1A9 or UGT1A1 or UGT1A8 or UGT1A10 or UGT1A3 or UGT1A7 or UGT1A4
   Evidence: PMID 10933884
   MetaNetX MNXR103855

21. glucuronosyltransferase (12,13-hydroxyoctadec-9(z)-enoate), EC 2.4.1.17
   12,13-hydroxyoctadec-9(z)-enoate + UDP-glucuronate ⇌ 12-O-D-glucuronoside-13-hydroxyoctadec-(9Z)-enoate + H+ + UDP  (cytosol)
   Genes: UGT2B10 or UGT2A3 or UGT2B28 or UGT3A1 or UGT2B4 or UGT1A6 or UGT3A2 or UGT2B7 or UGT2A1 or UGT2B15 or UGT2B17 or UGT2B11 or UGT1A5 or UGT1A9 or UGT1A1 or UGT1A8 or UGT1A10 or UGT1A3 or UGT1A7 or UGT1A4
   Evidence: PMID 10933884
   MetaNetX MNXR103858

22. unspecific monooxygenase (linoleate), EC 1.14.14.1
   H+ + linoleate + NADPH + O2 → 9(10)-EpOME + H2O + NADP+  (endoplasmic reticulum)
   Genes: CYP3A43 or CYP2D6 or CYP3A5 or CYP2E1 or CYP2J2 or CYP1B1 or CYP2C9 or CYP2C8 or CYP1A1 or CYP1A2 or CYP4B1 or CYP2U1 or CYP3A4 or CYP2C19 or CYP2S1 or CYP4F11 or CYP4Z1 or CYP4F12 or CYP4F8 or CYP2B6 or CYP2F1 or CYP2A13 or CYP2A7 or CYP2A6
   KEGG R07055; MetaNetX MNXR110765

23. 9(10)-EpOME hydrolase, EC 3.3.2.9, 3.3.2.10
   9(10)-EpOME + H2O ⇌ 9,10-hydroxyoctadec-12(Z)-enoate  (endoplasmic reticulum)
   Genes: EPHX2 or EPHX1
   Evidence: PMID 10933884
   KEGG R07122; MetaNetX MNXR191190

24. glucuronosyltransferase (9,10-hydroxyoctadec-12(Z)-enoate), EC 2.4.1.17
   9,10-hydroxyoctadec-12(Z)-enoate + UDP-glucuronate → 9-hydroxy-10-O-D-glucuronoside-(12Z)-octadecenoate + H+ + UDP  (endoplasmic reticulum)
   Genes: UGT2B10 or UGT2A3 or UGT2B28 or UGT3A1 or UGT2B4 or UGT1A6 or UGT3A2 or UGT2B7 or UGT2A1 or UGT2B15 or UGT2B17 or UGT2B11 or UGT1A5 or UGT1A9 or UGT1A1 or UGT1A8 or UGT1A10 or UGT1A3 or UGT1A7 or UGT1A4
   Evidence: PMID 10933884
   MetaNetX MNXR103856

25. glucuronosyltransferase (9,10-hydroxyoctadec-12(Z)-enoate), EC 2.4.1.17
   9,10-hydroxyoctadec-12(Z)-enoate + UDP-glucuronate → 10-hydroxy-octadec-(12Z)-enoate-9-beta-D-glucuronide + H+ + UDP  (endoplasmic reticulum)
   Genes: UGT2B10 or UGT2A3 or UGT2B28 or UGT3A1 or UGT2B4 or UGT1A6 or UGT3A2 or UGT2B7 or UGT2A1 or UGT2B15 or UGT2B17 or UGT2B11 or UGT1A5 or UGT1A9 or UGT1A1 or UGT1A8 or UGT1A10 or UGT1A3 or UGT1A7 or UGT1A4
   Evidence: PMID 10933884
   MetaNetX MNXR103859

26. unspecific monooxygenase (linoleate), EC 1.14.14.1
   H+ + linoleate + NADPH + O2 → 12(13)-EpOME + H2O + NADP+  (cytosol)
   Genes: CYP3A43 or CYP2D6 or CYP3A5 or CYP2E1 or CYP2J2 or CYP1B1 or CYP2C9 or CYP2C8 or CYP1A1 or CYP1A2 or CYP4B1 or CYP2U1 or CYP3A4 or CYP2C19 or CYP2S1 or CYP4F11 or CYP4Z1 or CYP4F12 or CYP4F8 or CYP2B6 or CYP2F1 or CYP2A13 or CYP2A7 or CYP2A6
   KEGG R07056; MetaNetX MNXR110766

27. microsomal epoxide hydrolase (12(13)-EpOME), EC 3.3.2.9, 3.3.2.10
   12(13)-EpOME + H2O ⇌ 12,13-hydroxyoctadec-9(z)-enoate  (cytosol)
   Genes: EPHX2 or EPHX1
   Evidence: PMID 10933884
   Rhea 44036; KEGG R07121; MetaNetX MNXR103853

28. unspecific monooxygenase (linoleate), EC 1.14.14.1
   H+ + linoleate + NADPH + O2 → 12(13)-EpOME + H2O + NADP+  (endoplasmic reticulum)
   Genes: CYP3A43 or CYP2D6 or CYP3A5 or CYP2E1 or CYP2J2 or CYP1B1 or CYP2C9 or CYP2C8 or CYP1A1 or CYP1A2 or CYP4B1 or CYP2U1 or CYP3A4 or CYP2C19 or CYP2S1 or CYP4F11 or CYP4Z1 or CYP4F12 or CYP4F8 or CYP2B6 or CYP2F1 or CYP2A13 or CYP2A7 or CYP2A6
   KEGG R07056; MetaNetX MNXR110766

29. microsomal epoxide hydrolase (12(13)-EpOME), EC 3.3.2.9, 3.3.2.10
   12(13)-EpOME + H2O ⇌ 12,13-hydroxyoctadec-9(z)-enoate  (endoplasmic reticulum)
   Genes: EPHX2 or EPHX1
   Evidence: PMID 10933884
   Rhea 44036; KEGG R07121; MetaNetX MNXR103853

30. glucuronosyltransferase (12,13-hydroxyoctadec-9(z)-enoate), EC 2.4.1.17
   12,13-hydroxyoctadec-9(z)-enoate + UDP-glucuronate → 12-hydroxy-13-O-D-glucuronoside-octadec-(9Z)-enoate + H+ + UDP  (endoplasmic reticulum)
   Genes: UGT2B10 or UGT2A3 or UGT2B28 or UGT3A1 or UGT2B4 or UGT1A6 or UGT3A2 or UGT2B7 or UGT2A1 or UGT2B15 or UGT2B17 or UGT2B11 or UGT1A5 or UGT1A9 or UGT1A1 or UGT1A8 or UGT1A10 or UGT1A3 or UGT1A7 or UGT1A4
   Evidence: PMID 10933884
   MetaNetX MNXR103855

31. glucuronosyltransferase (12,13-hydroxyoctadec-9(z)-enoate), EC 2.4.1.17
   12,13-hydroxyoctadec-9(z)-enoate + UDP-glucuronate → 12-O-D-glucuronoside-13-hydroxyoctadec-(9Z)-enoate + H+ + UDP  (endoplasmic reticulum)
   Genes: UGT2B10 or UGT2A3 or UGT2B28 or UGT3A1 or UGT2B4 or UGT1A6 or UGT3A2 or UGT2B7 or UGT2A1 or UGT2B15 or UGT2B17 or UGT2B11 or UGT1A5 or UGT1A9 or UGT1A1 or UGT1A8 or UGT1A10 or UGT1A3 or UGT1A7 or UGT1A4
   Evidence: PMID 10933884
   MetaNetX MNXR103858

32. 12,13-epoxy-9-alkoxy-(10E)-octadecenoate to octanoate radical conversion
   12,13-epoxy-9-alkoxy-(10E)-octadecenoate + H+ ⇌ octanoate radical + trans-4,5-epoxy-(2E)-decenal  (cytosol)
   Evidence: PMID 11742529

33. 12,13-epoxy-9-alkoxy-(10E)-octadecenoate hydrolysis
   12,13-epoxy-9-alkoxy-(10E)-octadecenoate + H2O → 9,10-12,13-diepoxy-octadecanoate + hydroxide  (cytosol)
   Evidence: PMID 11686005, 11408659

34. 9,10-12,13-diepoxy-octadecanoate to 1-hydroperoxy-8-carboxyoctyl... conversion
   9,10-12,13-diepoxy-octadecanoate + O2 → 1-hydroperoxy-8-carboxyoctyl-3,4-epoxynon-(2E)-enyl-ether  (cytosol)
   Evidence: PMID 11686005, 11408659
   MetaNetX MNXR206709

35. enoyl-CoA hydratase (9,10-12,13-diepoxy-octadecanoate), EC 4.2.1.17
   9,10-12,13-diepoxy-octadecanoate → 12,13-epoxy-9-alkoxy-(10E)-octadecenoate + H+  (cytosol)
   Evidence: PMID 11408659, 11686005

Genes: PTGS2, PTGS1, ALOX15, ALOX15B, GPX7, PRDX6, GPX8, GPX4, GPX2, GPX6, GPX3, GPX5, GPX1, CYP3A43, CYP2D6, CYP3A5, CYP2E1, CYP2J2, CYP1B1, CYP2C9, CYP2C8, CYP1A1, CYP1A2, CYP4B1, CYP2U1, CYP3A4, CYP2C19, CYP2S1, CYP4F11, CYP4Z1, CYP4F12, CYP4F8, CYP2B6, CYP2F1, CYP2A13, CYP2A7, CYP2A6, EPHX2, EPHX1, UGT2B10, UGT2A3, UGT2B28, UGT3A1, UGT2B4, UGT1A6, UGT3A2, UGT2B7, UGT2A1, UGT2B15, UGT2B17, UGT2B11, UGT1A5, UGT1A9, UGT1A1, UGT1A8, UGT1A10, UGT1A3, UGT1A7, UGT1A4